AGORA2 Escherichia coli 2730450, a genome-scale metabolic model of Escherichia coli 2730450: subsystems with one or two reactions

Toluene degradation
- (Hydroxymethylphenyl)succinyl-CoA + NAD+ <-> Benzoylsuccinyl-CoA + H+ + NADH in the cytosol. (3S)-3-Hydroxyacyl-CoA:NAD+ oxidoreductase, encoded by EC2730450_RS22645 or EC2730450_RS14090.
- 4-Methylmuconolactone <-> 3-Methylmuconolactone in the cytosol. 4-Carboxymethyl-4-methylbut-2-en-1,4-olide methylmutase, encoded by WP_001351650.1.

Carbon fixation pathways in prokaryotes
- 3-hydroxypropanoyl-CoA(4-) <-> H2O + acryloyl-CoA(4-) in the cytosol. 3-Hydroxypropionyl-CoA hydro-lyase, encoded by (EC2730450_RS22645 or WP_001395209.1 or EC2730450_RS14090) or (EC2730450_RS11690 or WP_001394386.1).

Glycine, serine and threonine metabolism
- 2-Aminobut-2-enoate + H2O <-> 2-Oxobutanoate + Ammonium in the cytosol. 2-Aminobut-2-enoate aminohydrolase (spontaneous), encoded by EC2730450_RS09310.

Atrazine degradation
- Biuret + H2O <-> Allophanate + Ammonium in the cytosol. biuret amidohydrolase, encoded by EC2730450_RS19385 or WP_000114984.1.
- Biuret + H2O + H+ <-> CO2 + Ammonium + Urea in the cytosol. Biuret amidohydrolase, encoded by WP_000114984.1 or EC2730450_RS19385.

Transport, extracellular
- Benzamide [extracellular space] <-> Benzamide [periplasm]. Benzamide diffusion extracellular to periplasm, no gene assigned.

C5-branched dibasic acid metabolism
- (3S)-Citryl-CoA <-> Acetyl-CoA + H+ + Oxaloacetate in the cytosol. (3S)-citryl-CoA oxaloacetate-lyase (acetyl-CoA-forming), encoded by EC2730450_RS07455.

Oxidative phosphorylation
- 2 Ferrocytochrome C + Hydrogen peroxide + 2 H+ -> 2 Ferricytochrome c + 2 H2O in the cytosol. Cytochrome c peroxidase (EC 1.11.1.5), encoded by WP_000784827.1.
- H2O + Diphosphate -> H+ + 2 phosphate in the cytosol. Inorganic Diphosphatase (EC 3.6.1.1), encoded by (EC2730450_RS24560 or WP_000055072.1) or WP_000917138.1.

Steroid metabolism
- 25(S)-trihydroxycoprostanoyl-CoA + NAD+ <-> 3a,7a-Dihydroxy-5b-24-oxocholestanoyl-CoA + H+ + NADH in the cytosol. 3alpha,7alpha,24-trihydroxy-5beta-cholestanoyl-CoA oxidoreductase (NAD), encoded by EC2730450_RS14090 or EC2730450_RS22645.
- 11-deoxycorticosterone <-> 20-Hydroxy-3-oxopregn-4-en-21-al in the cytosol. 11-Deoxycorticosterone ketol-isomerase, encoded by WP_001394714.1 or EC2730450_RS16495.

Biosynthesis of siderophore group nonribosomal peptides
- H2O + Isochorismate -> 2,3-Dihydro-2,3-dihydroxybenzoate + Pyruvate in the cytosol. isochorismatase (EC 3.3.2.1), encoded by EC2730450_RS04690.
- 2,3-Dihydro-2,3-dihydroxybenzoate + NAD+ <-> 2,3-Dihydroxybenzoate + H+ + NADH in the cytosol. 2,3-dihydro-2,3-dihydroxybenzoate dehydrogenase (EC 1.3.1.28), encoded by EC2730450_RS04695.

Polyketide sugar unit biosynthesis
- CDP-4-dehydro-3-6-dideoxy-D-glucose + H2O + NAD+ <-> CDP-4-dehydro-6-deoxy-D-glucose + H+ + NADH in the cytosol. CDP-4-dehydro-3,6-dideoxy-D-glucose:NAD+ 3-oxydoreductase, encoded by WP_000643332.1.
- CDP-4-dehydro-3-6-dideoxy-D-glucose + H2O + NADP+ <-> CDP-4-dehydro-6-deoxy-D-glucose + H+ + NADPH in the cytosol. CDP-4-dehydro-3,6-dideoxy-D-glucose:NADP+ 3-oxydoreductase, encoded by WP_000643332.1.

Nicotine degradation
- 2,3-Dimethylmalate <-> Propionate + Pyruvate in the cytosol. 2,3-Dimethylmalate pyruvate-lyase, encoded by WP_000640005.1.

Diterpenoid biosynthesis
- 2-Oxoglutarate + Gibberellin A9 + O2 <-> CO2 + Gibberellin A4 + Succinate in the cytosol. (Gibberellin-9),2-oxoglutarate:oxygen oxidoreductase (3beta-hydroxylating), encoded by WP_000004024.1.
- 2-Oxoglutarate + Gibberellin 20 + O2 -> CO2 + Gibberellin 1 + Succinate in the cytosol. (Gibberellin-20),2-oxoglutarate:oxygen oxidoreductase (3beta-hydroxylating), encoded by WP_000004024.1.

Heparan sulfate degradation
- H2O + Lactulose -> D-Fructose + D-Galactose in the cytosol. B-galactosidase (Lactulose), encoded by 1116006.3.650_12.peg.

tRNA Charging
- L-Glutamyl-tRNA(Glu) + H+ + NADPH -> L-Glutamate 1-semialdehyde + NADP+ + tRNA (Glu) in the cytosol. glutamyl-tRNA reductase (EC 1.2.1.70), encoded by EC2730450_RS08050 or WP_001394152.1.
- ATP + L-glutamate + tRNA (Glu) -> AMP + L-Glutamyl-tRNA(Glu) + Diphosphate in the cytosol. Glutamyl-tRNA synthetase (EC 6.1.1.17), encoded by EC2730450_RS14310.

Glycosphingolipid metabolism
- gibberellin A1(1-) + H2O -> GA2 + D-Galactose in the cytosol. Beta-Galactosidase (EC 3.2.1.23), encoded by EC2730450_RS03460.

Arachidonic acid metabolism
- 5(S)-HPETE(1-) + 2 Reduced glutathione -> 5(S)-HETE + Oxidized glutathione + H2O in the cytosol. Glutathione Peroxidase (EC 1.11.1.9), encoded by EC2730450_RS10910 or WP_001154168.1.

Bile acid synthesis
- 3a,7a-Dihydroxy-5b-24-oxocholestanoyl-CoA + CoA -> chenodeoxycholoyl coenzyme a + Propanoyl-CoA in the cytosol. Propanoyl Coenzyme A C-Acyltransferase cytosolic, encoded by EC2730450_RS03450 or WP_001335915.1.
- NAD+ + 5beta-cholestane-3alpha,7alpha,26-triol <-> H+ + NADH + 3alpha,7alpha-dihydroxy-5beta-cholestan-26-al in the cytosol. Alcohol Dehydrogenase Bile Acid Biosynthesis, encoded by WP_000061766.1 or EC2730450_RS21210 or WP_001058802.1 or EC2730450_RS08205 or EC2730450_RS24770 or EC2730450_RS09640.

Histone phosphorylation
- Protein serine <-> [Protein]-D-serine in the cytosol. [Protein]-L-serine epimerase, encoded by EC2730450_RS23270 or WP_000201820.1.
- ATP + Protein histidine -> ADP + H+ + Protein N-pros-phosphohistidine in the cytosol. ATP:protein-L-histidine N(pi)-phosphotransferase, encoded by WP_000095707.1 or EC2730450_RS13870.

Limonene and pinene degradation
- cis-2-Methyl-5-isopropylhexa-2,5-dienal + H2O + NAD+ <-> cis-2-Methyl-5-isopropylhexa-2,5-dienoic acid + 2 H+ + NADH in the cytosol. cis-2-Methyl-5-isopropylhexa-2,5-dienal dehydrogenase, encoded by WP_000799956.1 or EC2730450_RS20130.
- H2O + NAD+ + trans-2-Methyl-5-isopropylhexa-2,5-dienal <-> 2 H+ + NADH + trans-2-Methyl-5-isopropylhexa-2,5-dienoic acid in the cytosol. trans-2-Methyl-5-isopropylhexa-2,5-dienal dehydrogenase, encoded by EC2730450_RS20130 or WP_000799956.1.

Naphthalene degradation
- 2-Methylnaphthalene + Fumarate -> Naphthyl-2-methyl-succinic acid in the cytosol. Spore photoproduct lyase (EC 4.1.99.-), encoded by WP_001076997.1.
- Naphthyl-2-methyl-succinic acid + Succinyl-CoA <-> Naphthyl-2-methyl-succinyl-CoA + Succinate in the cytosol. Acetyl-CoA:acetoacetyl-CoA transferase, alpha subunit (EC 2.8.3.8) (EC 2.8.3.-), encoded by (EC2730450_RS13460 or EC2730450_RS10820) and (EC2730450_RS10820 or EC2730450_RS13465).

D-Arginine and D-ornithine metabolism
- Ornithine <-> D-ornithinium(1+) in the cytosol. Ornithine racemase, encoded by EC2730450_RS22645 or EC2730450_RS14090.

Cyanoamino acid metabolism
- (Z)-Phenylacetaldehyde oxime <-> Benzyl cyanide + H2O in the cytosol. (Z)-phenylacetaldehyde-oxime hydro-lyase, encoded by WP_001394920.1 or EC2730450_RS07945 or EC2730450_RS23660.

CoA catabolism
- H2O + pantetheine -> cysteaminium + (R)-Pantothenate in the cytosol. (R)-Pantetheine Amidohydrolase (EC 3.5.1.92), encoded by WP_000368506.1 or EC2730450_RS11090.
- N-[(R)-pantothenoyl]-L-cysteinate + ATP <-> N-((R)-4-Phosphopantothenoyl)-L-cysteine + ADP + H+ in the cytosol. ATP:Pantothenate 4-Phosphotransferase (EC 2.7.1.33), encoded by EC2730450_RS00430.

Lipoate metabolism
- ATP + Lipoate <-> lipoyl-AMP(1-) + Diphosphate in the cytosol. RE1944 (EC 2.3.1.65), encoded by EC2730450_RS26000 or EC2730450_RS25995.

Carbon fixation in photosynthetic organisms
- H2O + Sedoheptulose 1,7-bisphosphate -> phosphate + Sedoheptulose 7-phosphate in the cytosol. Sedoheptulose 1,7-bisphosphate 1-phosphohydrolase, encoded by EC2730450_RS12430.

Isoquinoline alkaloid biosynthesis
- S-Adenosyl-L-methionine + Phospholipid olefinic fatty acid <-> S-Adenosyl-L-homocysteine + H+ + Phospholipid methylene fatty acid in the cytosol. S-Adenosyl-L-methionine:unsaturated-phospholipid methyltransferase, encoded by EC2730450_RS22590.

Selenoamino acid metabolism
- ATP + H2O + Selenide -> AMP + phosphate + Selenophosphate in the cytosol. Selenophosphate Synthase (EC 2.7.9.3), encoded by EC2730450_RS11190 or (WP_000371928.1 or WP_001355547.1).